bin1.fa_assembly.RAST.mdl (vicru93/Community-scale-metabolic-modelling-in-AD): Exchange and demand reactions
Organism: an organism or community that the file does not name
106 reactions.

Boundary reactions, extracellular space, both ways: BET; fe3; Heme; Gly-Gln; Ala-Gln; Thyminose; Fe2+; Calomide; ala-L-Thr-L; L-Tryptophan; gly-asn-L; met-L-ala-L; D-Mannitol; H2S; Dulcose; ala-L-asp-L; K+; Riboflavin; Ala-Leu; Mg; Methanol; L-Tyrosine; CO2; Gly-Met; H2O; Cu2+; Cys-Gly; Folate; 2-Oxoglutarate; L-Isoleucine; Ni2+; 4-Hydroxybenzoate; NADP; Formate; Ala-His; Co2+; Ca2+; Maltose; Tetrathionate; Cl-; gly-glu-L; H+; ala-L-glu-L; D-Fructose; L-Leucine; Vitamin B12; Phosphate; O2; Pyruvate; PPi; TRHL; GLUM; Gly-Cys; Sulfate; NH3; Glucuronate; Gly-Phe; L-Valine; L-Malate; N-Acetyl-D-glucosamine; L-Arabinose; L-alanylglycine; BIOT; Nicotinamide; Gly-Leu; GSH; D-Ribose; Citrate; D-Glucose; S-Adenosyl-L-methionine; D-Mannose; chromate; gly-asp-L; H2S2O3; D-Galacturonate; Thiamin; gly-pro-L; Ursin; Cd2+; Uracil; Salicin; Acetaldehyde; H2; CoA; Cbl; Chorismate; Ala-Ala; Mn2+; Chitobiose; Ethanol; Pb; Fe-enterochlin; Xylose; Isocitrate; Gly-Tyr; Hg2+; Enterobactin; 5-Methylthio-D-ribose; Sulfite; Acetate; ARSENOBETAINE; D-Lactate; Zn2+; Sucrose.
Boundary reactions, cytosol, leaves the system: glycogen(n-1); Biomass.